Murein Recycling in Prevotella dentalis DSM 3688
Subsystem of EMBL GEMs Prevotella dentalis DSM 3688, a genome-scale metabolic model of Prevotella dentalis DSM 3688. It holds 22 reactions and 14 genes.
The model file names no subsystems; reactions are grouped by the subsystem or pathway that their identifiers have in BiGG, VMH, KEGG or MetaCyc, so a group may be only a fragment of its pathway.

reaction | equation | compartment | EC | gene rule | PMID
L-alanyl-gamma-L-glutamate peptidase | L-alanine-L-glutamate + H2O -> L-Alanine + L-Glutamate | cytosol | 3.4.13.18 | WP_005843966.1 or WP_005847677.1 | -
Murein D,D-endopeptidase (murein5px4p) (periplasm) | H2O + Two disacharide linked murein units, pentapeptide crosslinked tetrapeptide (A2pm->D-ala) (middle of chain) -> Two linked disacharide pentapeptide and tetrapeptide murein units (uncrosslinked, middle of chain) | periplasm | - | WP_005844594.1 or WP_044127106.1 | -
Murein D,D-endopeptidase (murein4px4px4p) (periplasm) | H2O + Three disacharide linked murein units (tetrapeptide crosslinked tetrapeptide (A2pm->D-ala) & tetrapeptide corsslinked tetrapeptide (A2pm->D-ala)) (middle of chain) -> Three disacharide linked murein units (tetrapeptide crosslinked tetrapeptide (A2pm->D-ala), one uncrosslinked tetrapaptide) (middle of chain) | periplasm | - | WP_005844594.1 or WP_044127106.1 | -
Murein lytic transglycosylase (murein4px4p4p) (periplasm) | Three disacharide linked murein units (tetrapeptide crosslinked tetrapeptide (A2pm->D-ala), one uncrosslinked tetrapaptide) (middle of chain) -> N-Acetyl-D-glucosamine(anhydrous)N-Acetylmuramyl-tetrapeptide + Two disacharide linked murein units, tetrapeptide corsslinked tetrapeptide (A2pm->D-ala) (middle of chain) | periplasm | - | WP_005843314.1 or WP_005844543.1 | -
N-Acetyl-D-glucosamine(anhydrous)N-Acetylmuramyl-tetrapeptide amidase (periplasm) | N-Acetyl-D-glucosamine(anhydrous)N-Acetylmuramyl-tetrapeptide + H2O -> L-alanine-D-glutamate-meso-2,6-diaminoheptanedioate-D-alanine + N-Acetyl-D-glucosamine(anhydrous)N-Acetylmuramic acid | periplasm | - | WP_005846093.1 | -
GlcNAc-anhMurNAc transport in via proton symport (periplasm) | N-Acetyl-D-glucosamine(anhydrous)N-Acetylmuramic acid [periplasm] + H+ [periplasm] -> N-Acetyl-D-glucosamine(anhydrous)N-Acetylmuramic acid [cytosol] + H+ [cytosol] | several | - | WP_005843206.1 or WP_015298483.1 | -
N-Acetyl-D-glucosamine(anhydrous)N-Acetylmuramyl beta -1,4-N-acetylglucosaminidase | N-Acetyl-D-glucosamine(anhydrous)N-Acetylmuramic acid + H2O -> N-Acetyl-D-glucosamine + 1,6-anhydrous-N-Acetylmuramate | cytosol | - | - | -
N-acetylglucosamine kinase | N-Acetyl-D-glucosamine + ATP -> N-Acetyl-D-glucosamine 6-phosphate + ADP + H+ | cytosol | 2.7.1.59 | - | -
1,6-anhydrous-N-Acetylmuramate kinase | 1,6-anhydrous-N-Acetylmuramate + ATP + H2O -> N-acetylmuramate 6-phosphate + ADP + H+ | cytosol | - | - | -
GlcNAc-anhMurNAc tetrapeptide transport in via proton symport (periplasm) | N-Acetyl-D-glucosamine(anhydrous)N-Acetylmuramyl-tetrapeptide [periplasm] + H+ [periplasm] -> N-Acetyl-D-glucosamine(anhydrous)N-Acetylmuramyl-tetrapeptide [cytosol] + H+ [cytosol] | several | - | WP_005843206.1 or WP_015298483.1 | -
N-Acetyl-D-glucosamine(anhydrous)N-Acetylmuramyl-tetrapeptide amidase | N-Acetyl-D-glucosamine(anhydrous)N-Acetylmuramyl-tetrapeptide + H2O -> L-alanine-D-glutamate-meso-2,6-diaminoheptanedioate-D-alanine + N-Acetyl-D-glucosamine(anhydrous)N-Acetylmuramic acid | cytosol | - | WP_005846093.1 | -
Tetrapeptide L,D-carboxypeptidase | L-alanine-D-glutamate-meso-2,6-diaminoheptanedioate-D-alanine + H2O -> L-alanine-D-glutamate-meso-2,6-diaminoheptanedioate + D-Alanine | cytosol | - | - | -
UDP-N-acetylmuramate:L-alanyl-gamma-D-glutamyl-meso-diaminopimelate ligase | L-alanine-D-glutamate-meso-2,6-diaminoheptanedioate + ATP + UDP-N-acetylmuramate -> ADP + H+ + Phosphate + UDP-N-acetylmuramoyl-L-alanyl-D-gamma-glutamyl-meso-2,6-diaminopimelate | cytosol | - | - | -
Murein D,D-endopeptidase (murein4px4p) (periplasm) | H2O + Two disacharide linked murein units, tetrapeptide corsslinked tetrapeptide (A2pm->D-ala) (middle of chain) -> Two linked disacharide tetrapeptide murein units (uncrosslinked, middle of chain) | periplasm | - | WP_005844594.1 or WP_044127106.1 | -
Murein lytic transglycosylase (murein4p4p) (periplasm) | Two linked disacharide tetrapeptide murein units (uncrosslinked, middle of chain) -> 2 N-Acetyl-D-glucosamine(anhydrous)N-Acetylmuramyl-tetrapeptide | periplasm | - | WP_005843314.1 or WP_005844543.1 | -
Murein L,D-endopeptidase (murein3px3p) (periplasm) | H2O + Two disacharide linked murein units, tripeptide crosslinked tripeptide (A2pm->A2pm) (middle of chain) -> Two linked disacharide tripeptide murein units (uncrosslinked, middle of chain) | periplasm | - | WP_005844054.1 or WP_005844432.1 or WP_005844941.1 or WP_005845859.1 or WP_015310440.1 | -
Murein lytic transglycosylase (murein3p3p) (periplasm) | Two linked disacharide tripeptide murein units (uncrosslinked, middle of chain) -> 2 N-Acetyl-D-glucosamine(anhydrous)N-Acetylmuramyl-tripeptide | periplasm | - | WP_005843314.1 or WP_005844543.1 | -
N-Acetyl-D-glucosamine(anhydrous)N-Acetylmuramyl-tripeptide amidase (periplasm) | N-Acetyl-D-glucosamine(anhydrous)N-Acetylmuramyl-tripeptide + H2O -> L-alanine-D-glutamate-meso-2,6-diaminoheptanedioate + N-Acetyl-D-glucosamine(anhydrous)N-Acetylmuramic acid | periplasm | - | WP_005846093.1 | -
GlcNAc-anhMurNAc tripeptide transport in via proton symport (periplasm) | N-Acetyl-D-glucosamine(anhydrous)N-Acetylmuramyl-tripeptide [periplasm] + H+ [periplasm] -> N-Acetyl-D-glucosamine(anhydrous)N-Acetylmuramyl-tripeptide [cytosol] + H+ [cytosol] | several | - | WP_005843206.1 or WP_015298483.1 | -
N-Acetyl-D-glucosamine(anhydrous)N-Acetylmuramyl-tripeptide amidase | N-Acetyl-D-glucosamine(anhydrous)N-Acetylmuramyl-tripeptide + H2O -> L-alanine-D-glutamate-meso-2,6-diaminoheptanedioate + N-Acetyl-D-glucosamine(anhydrous)N-Acetylmuramic acid | cytosol | - | WP_005846093.1 | -
Murein L,D-endopeptidase (murein5px3p) (periplasm) | H2O + Two disacharide linked murein units, pentapeptide corsslinked tripeptide (A2pm->A2pm) (middle of chain) -> Two linked disacharide pentapeptide and tripeptide murein units (uncrosslinked, middle of chain) | periplasm | - | WP_005844054.1 or WP_005844432.1 or WP_005844941.1 or WP_005845859.1 or WP_015310440.1 | -
Murein lytic transglycosylase (murein4p3p) (periplasm) | Two linked disacharide tetrapeptide and tripeptide murein units (uncrosslinked, middle of chain) -> N-Acetyl-D-glucosamine(anhydrous)N-Acetylmuramyl-tripeptide + N-Acetyl-D-glucosamine(anhydrous)N-Acetylmuramyl-tetrapeptide | periplasm | - | WP_005843314.1 or WP_005844543.1 | -

Genes: WP_005846093.1, WP_005843206.1, WP_015298483.1, WP_005843966.1, WP_005847677.1, WP_005844594.1, WP_044127106.1, WP_005844054.1, WP_005844432.1, WP_005844941.1, WP_005845859.1, WP_015310440.1, WP_005843314.1, WP_005844543.1